Ruminococcus flavefaciens FD-1 (cgj-tang/MAMBO_MCMC_run): Fructose and mannose metabolism
Organism: Ruminococcus flavefaciens
4 reactions and 6 genes.
The model file names no subsystems; reactions are grouped by the subsystem or pathway that their identifiers have in BiGG, VMH, KEGG or MetaCyc, so a group may be only a fragment of its pathway.

- D-Fructose 1-phosphate <=> Dihydroxyacetone phosphate + D-Glyceraldehyde in the cytosol. D-Fructose 1-phosphate D-glyceraldehyde-3-phosphate-lyase (EC 4.1.2.13), encoded by g.2724.peg.2940 [g276].
- ATP + D-Glyceraldehyde => ADP + Glyceraldehyde 3-phosphate + H+ in the cytosol. triokinase (EC 2.7.1.28), encoded by g.2724.peg.3642 [g577].
- ATP + L-fucose => ADP + L-Fucose 1-phosphate + H+ in the cytosol. Fucokinase (EC 2.7.1.52), encoded by g.2724.peg.3124 [g284] or g.2724.peg.164 [g285] or g.2724.peg.2194 [g286].
- H2O + mannotriose (beta-1,4) <=> D-Galactose + Melibiose in the cytosol. Alpha-galactosidase (EC 3.2.1.22), encoded by g.2724.peg.3722 [g315].